One subsystem of AGORA2 Enterococcus faecium D344SRF, a genome-scale metabolic model of Enterococcus faecium D344SRF, version 2.01: 91 reactions and 6 genes.

1. 2-methylpropionyl-ACPmalonyl-[acyl-carrier-protein] C-acyltransferase (decarboxylating), EC 2.3.1.41
   2-methylpropionyl-ACP,isobutyryl-ACP + proton + Malonyl-[acyl-carrier protein] => 4-methyl-3-oxo-pentanoyl-ACP + acyl carrier protein + Carbon dioxide  (cytosol)
   Genes: EDAG_RS09245 and EDAG_RS09265

2. 4-methyl-3-oxo-pentanoyl-ACPNADP+ oxidoreductase, EC 1.1.1.100
   4-methyl-3-oxo-pentanoyl-ACP + proton + Nicotinamide adenine dinucleotide phosphate - reduced <=> 4-methyl-3-hydroxy-pentanoyl-ACP + Nicotinamide adenine dinucleotide phosphate  (cytosol)
   Genes: EDAG_RS09260 or EDAG_RS12890

3. 3-methylbutanoyl-ACPmalonyl-[acyl-carrier-protein] C-acyltransferase (decarboxylating), EC 2.3.1.41
   3-methylbutanoyl-ACP,isovaleryl-ACP + proton + Malonyl-[acyl-carrier protein] => 5-methyl-3-oxo-hexanoyl-ACP + acyl carrier protein + Carbon dioxide  (cytosol)
   Genes: EDAG_RS09245 and EDAG_RS09265

4. 5-methyl-3-oxo-hexanoyl-ACPNADP+ oxidoreductase, EC 1.1.1.100
   5-methyl-3-oxo-hexanoyl-ACP + proton + Nicotinamide adenine dinucleotide phosphate - reduced <=> 5-methyl-3-hydroxy-hexanoyl-ACP + Nicotinamide adenine dinucleotide phosphate  (cytosol)
   Genes: EDAG_RS12890 or EDAG_RS09260

5. 5-methyl-3-hydroxy-hexanoyl-ACP hydro-lyase, EC 4.2.1.59
   5-methyl-3-hydroxy-hexanoyl-ACP => 5-methyl-trans-hex-2-enoyl-ACP + Water  (cytosol)

6. 5-methyl-trans-hex-2-enoyl-ACPNAD+ oxidoreductase (A-specific), EC 1.3.1.9
   5-methyl-trans-hex-2-enoyl-ACP + proton + Nicotinamide adenine dinucleotide - reduced => 5-methyl-hexanoyl-ACP + Nicotinamide adenine dinucleotide  (cytosol)
   Genes: EDAG_RS12365

7. 5-methyl-hexanoyl-ACPmalonyl-[acyl-carrier-protein] C-acyltransferase (decarboxylating), EC 2.3.1.41
   5-methyl-hexanoyl-ACP + proton + Malonyl-[acyl-carrier protein] => 7-methyl-3-oxo-octanoyl-ACP + acyl carrier protein + Carbon dioxide  (cytosol)
   Genes: EDAG_RS09265 and EDAG_RS09245

8. 7-methyl-3-oxo-octanoyl-ACPNADP+ oxidoreductase, EC 1.1.1.100
   7-methyl-3-oxo-octanoyl-ACP + proton + Nicotinamide adenine dinucleotide phosphate - reduced <=> 7-methyl-3-hydroxy-octanoyl-ACP + Nicotinamide adenine dinucleotide phosphate  (cytosol)
   Genes: EDAG_RS09260 or EDAG_RS12890

9. 7-methyl-3-hydroxy-octanoyl-ACP hydro-lyase, EC 4.2.1.59
   7-methyl-3-hydroxy-octanoyl-ACP => 7-methyl-trans-oct-2-enoyl-ACP + Water  (cytosol)

10. 7-methyl-trans-oct-2-enoyl-ACPNAD+ oxidoreductase (A-specific), EC 1.3.1.9
   7-methyl-trans-oct-2-enoyl-ACP + proton + Nicotinamide adenine dinucleotide - reduced => 7-methyl-octanoyl-ACP + Nicotinamide adenine dinucleotide  (cytosol)
   Genes: EDAG_RS12365

11. 7-methyl-octanoyl-ACPmalonyl-[acyl-carrier-protein] C-acyltransferase (decarboxylating), EC 2.3.1.41
   7-methyl-octanoyl-ACP + proton + Malonyl-[acyl-carrier protein] => 9-methyl-3-oxo-decanoyl-ACP + acyl carrier protein + Carbon dioxide  (cytosol)
   Genes: EDAG_RS09245 and EDAG_RS09265

12. 9-methyl-3-oxo-decanoyl-ACPNADP+ oxidoreductase, EC 1.1.1.100
   9-methyl-3-oxo-decanoyl-ACP + proton + Nicotinamide adenine dinucleotide phosphate - reduced <=> 9-methyl-3-hydroxy-decanoyl-ACP + Nicotinamide adenine dinucleotide phosphate  (cytosol)
   Genes: EDAG_RS12890 or EDAG_RS09260

13. 9-methyl-3-hydroxy-decanoyl-ACP hydro-lyase, EC 4.2.1.59
   9-methyl-3-hydroxy-decanoyl-ACP => 9-methyl-trans-dec-2-enoyl-ACP + Water  (cytosol)

14. 9-methyl-trans-dec-2-enoyl-ACPNAD+ oxidoreductase (A-specific), EC 1.3.1.9
   9-methyl-trans-dec-2-enoyl-ACP + proton + Nicotinamide adenine dinucleotide - reduced => 9-methyl-decanoyl-ACP + Nicotinamide adenine dinucleotide  (cytosol)
   Genes: EDAG_RS12365

15. 9-methyl-decanoyl-ACPmalonyl-[acyl-carrier-protein] C-acyltransferase (decarboxylating), EC 2.3.1.41
   9-methyl-decanoyl-ACP + proton + Malonyl-[acyl-carrier protein] => 11-methyl-3-oxo-dodecanoyl-ACP + acyl carrier protein + Carbon dioxide  (cytosol)
   Genes: EDAG_RS09265 and EDAG_RS09245

16. 11-methyl-3-oxo-dodecanoyl-ACPNADP+ oxidoreductase, EC 1.1.1.100
   11-methyl-3-oxo-dodecanoyl-ACP + proton + Nicotinamide adenine dinucleotide phosphate - reduced <=> 11-methyl-3-hydroxy-dodecanoyl-ACP + Nicotinamide adenine dinucleotide phosphate  (cytosol)
   Genes: EDAG_RS12890 or EDAG_RS09260

17. 11-methyl-3-hydroxy-dodecanoyl-ACP hydro-lyase, EC 4.2.1.59
   11-methyl-3-hydroxy-dodecanoyl-ACP => 11-methyl-trans-dodec-2-enoyl-ACP + Water  (cytosol)

18. 11-methyl-trans-dodec-2-enoyl-ACPNAD+ oxidoreductase (A-specific), EC 1.3.1.9
   11-methyl-trans-dodec-2-enoyl-ACP + proton + Nicotinamide adenine dinucleotide - reduced => 11-methyl-dodecanoyl-ACP + Nicotinamide adenine dinucleotide  (cytosol)
   Genes: EDAG_RS12365

19. 11-methyl-dodecanoyl-ACPmalonyl-[acyl-carrier-protein] C-acyltransferase (decarboxylating), EC 2.3.1.41
   11-methyl-dodecanoyl-ACP + proton + Malonyl-[acyl-carrier protein] => 13-methyl-3-oxo-tetra-decanoyl-ACP + acyl carrier protein + Carbon dioxide  (cytosol)
   Genes: EDAG_RS09245 and EDAG_RS09265

20. 13-methyl-3-oxo-tetra-decanoyl-ACPNADP+ oxidoreductase, EC 1.1.1.100
   13-methyl-3-oxo-tetra-decanoyl-ACP + proton + Nicotinamide adenine dinucleotide phosphate - reduced <=> 13-methyl-3-hydroxy-tetra-decanoyl-ACP + Nicotinamide adenine dinucleotide phosphate  (cytosol)
   Genes: EDAG_RS12890 or EDAG_RS09260

21. 13-methyl-3-hydroxy-tetra-decanoyl-ACP hydro-lyase, EC 4.2.1.59
   13-methyl-3-hydroxy-tetra-decanoyl-ACP => 13-methyl-trans-tetra-dec-2-enoyl-ACP + Water  (cytosol)

22. 13-methyl-trans-tetra-dec-2-enoyl-ACPNAD+ oxidoreductase (A-specific), EC 1.3.1.9
   13-methyl-trans-tetra-dec-2-enoyl-ACP + proton + Nicotinamide adenine dinucleotide - reduced => 13-methyl-tetra-decanoyl-ACP + Nicotinamide adenine dinucleotide  (cytosol)
   Genes: EDAG_RS12365

23. 13-methyl-tetra-decanoyl-ACPmalonyl-[acyl-carrier-protein] C-acyltransferase (decarboxylating), EC 2.3.1.41
   13-methyl-tetra-decanoyl-ACP + proton + Malonyl-[acyl-carrier protein] => 15-methyl-3-oxo-hexa-decanoyl-ACP + acyl carrier protein + Carbon dioxide  (cytosol)
   Genes: EDAG_RS09265 and EDAG_RS09245

24. 15-methyl-3-oxo-hexa-decanoyl-ACPNADP+ oxidoreductase, EC 1.1.1.100
   15-methyl-3-oxo-hexa-decanoyl-ACP + proton + Nicotinamide adenine dinucleotide phosphate - reduced <=> 15-methyl-3-hydroxy-hexa-decanoyl-ACP + Nicotinamide adenine dinucleotide phosphate  (cytosol)
   Genes: EDAG_RS12890 or EDAG_RS09260

25. 15-methyl-3-hydroxy-hexa-decanoyl-ACP hydro-lyase, EC 4.2.1.59
   15-methyl-3-hydroxy-hexa-decanoyl-ACP => 15-methyl-trans-hexa-dec-2-enoyl-ACP + Water  (cytosol)

26. 15-methyl-trans-hexa-dec-2-enoyl-ACPNAD+ oxidoreductase (A-specific), EC 1.3.1.9
   15-methyl-trans-hexa-dec-2-enoyl-ACP + proton + Nicotinamide adenine dinucleotide - reduced => 15-methyl-hexa-decanoyl-ACP + Nicotinamide adenine dinucleotide  (cytosol)
   Genes: EDAG_RS12365

27. 4-methyl-3-oxo-hexanoyl-ACPmalonyl-[acyl-carrier-protein] C-acyltransferase (decarboxylating), EC 2.3.1.41
   2-methylbutanoyl-ACP,2-methylbutyryl-ACP + proton + Malonyl-[acyl-carrier protein] => 4-methyl-3-oxo-hexanoyl-ACP + acyl carrier protein + Carbon dioxide  (cytosol)
   Genes: EDAG_RS09265 and EDAG_RS09245

28. 4-methyl-3-oxo-hexanoyl-ACPNADP+ oxidoreductase, EC 1.1.1.100
   4-methyl-3-oxo-hexanoyl-ACP + proton + Nicotinamide adenine dinucleotide phosphate - reduced <=> 4-methyl-3-hydroxy-hexanoyl-ACP + Nicotinamide adenine dinucleotide phosphate  (cytosol)
   Genes: EDAG_RS12890 or EDAG_RS09260

29. 4-methyl-3-hydroxy-hexanoyl-ACP hydro-lyase, EC 4.2.1.59
   4-methyl-3-hydroxy-hexanoyl-ACP => 4-methyl-trans-hex-2-enoyl-ACP + Water  (cytosol)

30. 4-methyl-trans-hex-2-enoyl-ACPNAD+ oxidoreductase (A-specific), EC 1.3.1.9
   4-methyl-trans-hex-2-enoyl-ACP + proton + Nicotinamide adenine dinucleotide - reduced => 4-methyl-hexanoyl-ACP + Nicotinamide adenine dinucleotide  (cytosol)
   Genes: EDAG_RS12365

31. 4-methyl-hexanoyl-ACPmalonyl-[acyl-carrier-protein] C-acyltransferase (decarboxylating), EC 2.3.1.41
   4-methyl-hexanoyl-ACP + proton + Malonyl-[acyl-carrier protein] => 6-methyl-3-oxo-octanoyl-ACP + acyl carrier protein + Carbon dioxide  (cytosol)
   Genes: EDAG_RS09265 and EDAG_RS09245

32. 6-methyl-3-oxo-octanoyl-ACPNADP+ oxidoreductase, EC 1.1.1.100
   6-methyl-3-oxo-octanoyl-ACP + proton + Nicotinamide adenine dinucleotide phosphate - reduced <=> 6-methyl-3-hydroxy-octanoyl-ACP + Nicotinamide adenine dinucleotide phosphate  (cytosol)
   Genes: EDAG_RS09260 or EDAG_RS12890

33. 6-methyl-3-hydroxy-octanoyl-ACP hydro-lyase, EC 4.2.1.59
   6-methyl-3-hydroxy-octanoyl-ACP => 6-methyl-trans-oct-2-enoyl-ACP + Water  (cytosol)

34. 6-methyl-trans-oct-2-enoyl-ACPNAD+ oxidoreductase (A-specific), EC 1.3.1.9
   6-methyl-trans-oct-2-enoyl-ACP + proton + Nicotinamide adenine dinucleotide - reduced => 6-methyl-octanoyl-ACP + Nicotinamide adenine dinucleotide  (cytosol)
   Genes: EDAG_RS12365

35. 6-methyl-octanoyl-ACPmalonyl-[acyl-carrier-protein] C-acyltransferase (decarboxylating), EC 2.3.1.41
   6-methyl-octanoyl-ACP + proton + Malonyl-[acyl-carrier protein] => 8-methyl-3-oxo-decanoyl-ACP + acyl carrier protein + Carbon dioxide  (cytosol)
   Genes: EDAG_RS09245 and EDAG_RS09265

36. 8-methyl-3-oxo-decanoyl-ACPNADP+ oxidoreductase, EC 1.1.1.100
   8-methyl-3-oxo-decanoyl-ACP + proton + Nicotinamide adenine dinucleotide phosphate - reduced <=> 8-methyl-3-hydroxy-decanoyl-ACP + Nicotinamide adenine dinucleotide phosphate  (cytosol)
   Genes: EDAG_RS12890 or EDAG_RS09260

37. 8-methyl-3-hydroxy-decanoyl-ACP hydro-lyase, EC 4.2.1.59
   8-methyl-3-hydroxy-decanoyl-ACP => 8-methyl-trans-dec-2-enoyl-ACP + Water  (cytosol)

38. 8-methyl-trans-dec-2-enoyl-ACPNAD+ oxidoreductase (A-specific), EC 1.3.1.9
   8-methyl-trans-dec-2-enoyl-ACP + proton + Nicotinamide adenine dinucleotide - reduced => 8-methyl-decanoyl-ACP + Nicotinamide adenine dinucleotide  (cytosol)
   Genes: EDAG_RS12365

39. 8-methyl-decanoyl-ACPmalonyl-[acyl-carrier-protein] C-acyltransferase (decarboxylating), EC 2.3.1.41
   8-methyl-decanoyl-ACP + proton + Malonyl-[acyl-carrier protein] => 10-methyl-3-oxo-dodecanoyl-ACP + acyl carrier protein + Carbon dioxide  (cytosol)
   Genes: EDAG_RS09245 and EDAG_RS09265

40. 10-methyl-3-oxo-dodecanoyl-ACPNADP+ oxidoreductase, EC 1.1.1.100
   10-methyl-3-oxo-dodecanoyl-ACP + proton + Nicotinamide adenine dinucleotide phosphate - reduced <=> 10-methyl-3-hydroxy-dodecanoyl-ACP + Nicotinamide adenine dinucleotide phosphate  (cytosol)
   Genes: EDAG_RS12890 or EDAG_RS09260

41. 10-methyl-3-hydroxy-dodecanoyl-ACP hydro-lyase, EC 4.2.1.59
   10-methyl-3-hydroxy-dodecanoyl-ACP => 10-methyl-trans-dodec-2-enoyl-ACP + Water  (cytosol)

42. 10-methyl-trans-dodec-2-enoyl-ACPNAD+ oxidoreductase (A-specific), EC 1.3.1.9
   10-methyl-trans-dodec-2-enoyl-ACP + proton + Nicotinamide adenine dinucleotide - reduced => 10-methyl-dodecanoyl-ACP + Nicotinamide adenine dinucleotide  (cytosol)
   Genes: EDAG_RS12365

43. 10-methyl-dodecanoyl-ACPmalonyl-[acyl-carrier-protein] C-acyltransferase (decarboxylating), EC 2.3.1.41
   10-methyl-dodecanoyl-ACP + proton + Malonyl-[acyl-carrier protein] => 12-methyl-3-oxo-tetra-decanoyl-ACP + acyl carrier protein + Carbon dioxide  (cytosol)
   Genes: EDAG_RS09265 and EDAG_RS09245

44. 12-methyl-3-oxo-tetra-decanoyl-ACPNADP+ oxidoreductase, EC 1.1.1.100
   12-methyl-3-oxo-tetra-decanoyl-ACP + proton + Nicotinamide adenine dinucleotide phosphate - reduced <=> 12-methyl-3-hydroxy-tetra-decanoyl-ACP + Nicotinamide adenine dinucleotide phosphate  (cytosol)
   Genes: EDAG_RS12890 or EDAG_RS09260

45. 12-methyl-3-hydroxy-tetra-decanoyl-ACP hydro-lyase, EC 4.2.1.59
   12-methyl-3-hydroxy-tetra-decanoyl-ACP => 12-methyl-trans-tetra-dec-2-enoyl-ACP + Water  (cytosol)

46. 12-methyl-trans-tetra-dec-2-enoyl-ACPNAD+ oxidoreductase (A-specific), EC 1.3.1.9
   12-methyl-trans-tetra-dec-2-enoyl-ACP + proton + Nicotinamide adenine dinucleotide - reduced => 12-methyl-tetra-decanoyl-ACP + Nicotinamide adenine dinucleotide  (cytosol)
   Genes: EDAG_RS12365

47. 12-methyl-tetra-decanoyl-ACPmalonyl-[acyl-carrier-protein] C-acyltransferase (decarboxylating), EC 2.3.1.41
   12-methyl-tetra-decanoyl-ACP + proton + Malonyl-[acyl-carrier protein] => 14-methyl-3-oxo-hexa-decanoyl-ACP + acyl carrier protein + Carbon dioxide  (cytosol)
   Genes: EDAG_RS09245 and EDAG_RS09265

48. 14-methyl-3-oxo-hexa-decanoyl-ACPNADP+ oxidoreductase, EC 1.1.1.100
   14-methyl-3-oxo-hexa-decanoyl-ACP + proton + Nicotinamide adenine dinucleotide phosphate - reduced <=> 14-methyl-3-hydroxy-hexa-decanoyl-ACP + Nicotinamide adenine dinucleotide phosphate  (cytosol)
   Genes: EDAG_RS09260 or EDAG_RS12890

49. 14-methyl-3-hydroxy-hexa-decanoyl-ACP hydro-lyase, EC 4.2.1.59
   14-methyl-3-hydroxy-hexa-decanoyl-ACP => 14-methyl-trans-hexa-dec-2-enoyl-ACP + Water  (cytosol)

50. 14-methyl-trans-hexa-dec-2-enoyl-ACPNAD+ oxidoreductase (A-specific), EC 1.3.1.9
   14-methyl-trans-hexa-dec-2-enoyl-ACP + proton + Nicotinamide adenine dinucleotide - reduced => 14-methyl-hexa-decanoyl-ACP + Nicotinamide adenine dinucleotide  (cytosol)
   Genes: EDAG_RS12365

51. enoyl-[acyl-carrier-protein] reductase (NADH) (n-C10:0), EC 1.3.1.9
   proton + Nicotinamide adenine dinucleotide - reduced + trans-Dec-2-enoyl-[acyl-carrier protein] => Decanoyl-ACP (n-C10:0ACP) + Nicotinamide adenine dinucleotide  (cytosol)
   Genes: EDAG_RS12365

52. 3-oxoacyl-[acyl-carrier-protein] synthase (n-C12:0), EC 2.3.1.41
   Decanoyl-ACP (n-C10:0ACP) + proton + Malonyl-[acyl-carrier protein] => 3-Oxododecanoyl-[acyl-carrier protein] + acyl carrier protein + Carbon dioxide  (cytosol)
   Genes: EDAG_RS09265 and EDAG_RS09245

53. 3-oxoacyl-[acyl-carrier-protein] reductase (n-C12:0), EC 1.1.1.100
   3-Oxododecanoyl-[acyl-carrier protein] + proton + Nicotinamide adenine dinucleotide phosphate - reduced <=> (R)-3-Hydroxydodecanoyl-[acyl-carrier protein] + Nicotinamide adenine dinucleotide phosphate  (cytosol)
   Genes: EDAG_RS09260 or EDAG_RS12890

54. 10-methyl-trans-undec-2-enoyl-ACPNAD+ oxidoreductase (A-specific), EC 1.3.1.9
   10-methyl-trans-undec-2-enoyl-ACP + proton + Nicotinamide adenine dinucleotide - reduced => 10-methyl-undecanoyl-ACP + Nicotinamide adenine dinucleotide  (cytosol)
   Genes: EDAG_RS12365

55. 10-methyl-undecanoyl-ACPmalonyl-[acyl-carrier-protein] C-acyltransferase (decarboxylating), EC 2.3.1.41
   10-methyl-undecanoyl-ACP + proton + Malonyl-[acyl-carrier protein] => 12-methyl-3-oxo-tridecanoyl-ACP + acyl carrier protein + Carbon dioxide  (cytosol)
   Genes: EDAG_RS09265 and EDAG_RS09245

56. 12-methyl-3-oxo-tridecanoyl-ACPNADP+ oxidoreductase, EC 1.1.1.100
   12-methyl-3-oxo-tridecanoyl-ACP + proton + Nicotinamide adenine dinucleotide phosphate - reduced <=> 12-methyl-3-hydroxy-tridecanoyl-ACP + Nicotinamide adenine dinucleotide phosphate  (cytosol)
   Genes: EDAG_RS12890 or EDAG_RS09260

57. enoyl-[acyl-carrier-protein] reductase (NADH) (n-C12:0), EC 1.3.1.9
   proton + Nicotinamide adenine dinucleotide - reduced + trans-Dodec-2-enoyl-[acyl-carrier protein] => Dodecanoyl-ACP (n-C12:0ACP) + Nicotinamide adenine dinucleotide  (cytosol)
   Genes: EDAG_RS12365

58. 3-oxoacyl-[acyl-carrier-protein] synthase (n-C14:0), EC 2.3.1.41
   Dodecanoyl-ACP (n-C12:0ACP) + proton + Malonyl-[acyl-carrier protein] => 3-Oxotetradecanoyl-[acyl-carrier protein] + acyl carrier protein + Carbon dioxide  (cytosol)
   Genes: EDAG_RS09245 and EDAG_RS09265

59. 3-oxoacyl-[acyl-carrier-protein] reductase (n-C14:0), EC 1.1.1.100
   3-Oxotetradecanoyl-[acyl-carrier protein] + proton + Nicotinamide adenine dinucleotide phosphate - reduced <=> (R)-3-Hydroxytetradecanoyl-[acyl-carrier protein] + Nicotinamide adenine dinucleotide phosphate  (cytosol)
   Genes: EDAG_RS12890 or EDAG_RS09260

60. 12-methyl-trans-tridec-2-enoyl-ACPNAD+ oxidoreductase (A-specific), EC 1.3.1.9
   12-methyl-trans-tridec-2-enoyl-ACP + proton + Nicotinamide adenine dinucleotide - reduced => 12-methyl-tridecanoyl-ACP + Nicotinamide adenine dinucleotide  (cytosol)
   Genes: EDAG_RS12365

61. 12-methyl-tridecanoyl-ACPmalonyl-[acyl-carrier-protein] C-acyltransferase (decarboxylating), EC 2.3.1.41
   12-methyl-tridecanoyl-ACP + proton + Malonyl-[acyl-carrier protein] => 14-methyl-3-oxo-pentadecanoyl-ACP + acyl carrier protein + Carbon dioxide  (cytosol)
   Genes: EDAG_RS09245 and EDAG_RS09265

62. 14-methyl-3-oxo-pentadecanoyl-ACPNADP+ oxidoreductase, EC 1.1.1.100
   14-methyl-3-oxo-pentadecanoyl-ACP + proton + Nicotinamide adenine dinucleotide phosphate - reduced <=> 14-methyl-3-hydroxy-pentadecanoyl-ACP + Nicotinamide adenine dinucleotide phosphate  (cytosol)
   Genes: EDAG_RS09260 or EDAG_RS12890

63. enoyl-[acyl-carrier-protein] reductase (NADH) (n-C14:0), EC 1.3.1.9
   proton + Nicotinamide adenine dinucleotide - reduced + trans-Tetradec-2-enoyl-[acyl-carrier protein] => Myristoyl-ACP (n-C14:0ACP) + Nicotinamide adenine dinucleotide  (cytosol)
   Genes: EDAG_RS12365

64. 3-oxoacyl-[acyl-carrier-protein] synthase (n-C16:0), EC 2.3.1.41
   proton + Malonyl-[acyl-carrier protein] + Myristoyl-ACP (n-C14:0ACP) => 3-Oxohexadecanoyl-[acyl-carrier protein] + acyl carrier protein + Carbon dioxide  (cytosol)
   Genes: EDAG_RS09245 and EDAG_RS09265

65. 3-oxoacyl-[acyl-carrier-protein] reductase (n-C16:0), EC 1.1.1.100
   3-Oxohexadecanoyl-[acyl-carrier protein] + proton + Nicotinamide adenine dinucleotide phosphate - reduced <=> R-3-hydroxypalmitoyl-[acyl-carrier protein] + Nicotinamide adenine dinucleotide phosphate  (cytosol)
   Genes: EDAG_RS12890 or EDAG_RS09260

66. 14-methyl-trans-pentadec-2-enoyl-ACPNAD+ oxidoreductase (A-specific), EC 1.3.1.9
   14-methyl-trans-pentadec-2-enoyl-ACP + proton + Nicotinamide adenine dinucleotide - reduced => 14-methyl-pentadecanoyl-ACP + Nicotinamide adenine dinucleotide  (cytosol)
   Genes: EDAG_RS12365

67. enoyl-[acyl-carrier-protein] reductase (NADH) (n-C16:0), EC 1.3.1.9
   proton + Nicotinamide adenine dinucleotide - reduced + trans-Hexadec-2-enoyl-[acyl-carrier protein] => Nicotinamide adenine dinucleotide + Palmitoyl-ACP (n-C16:0ACP)  (cytosol)
   Genes: EDAG_RS12365

68. 3-oxoacyl-[acyl-carrier-protein] synthase (n-C18:0), EC 2.3.1.41
   proton + Malonyl-[acyl-carrier protein] + Palmitoyl-ACP (n-C16:0ACP) => 3-Oxooctadecanoyl-[acyl-carrier protein] + acyl carrier protein + Carbon dioxide  (cytosol)
   Genes: EDAG_RS09265 and EDAG_RS09245

69. 3-oxoacyl-[acyl-carrier-protein] reductase (n-C18:0), EC 1.1.1.100
   3-Oxooctadecanoyl-[acyl-carrier protein] + proton + Nicotinamide adenine dinucleotide phosphate - reduced <=> (R)-3-Hydroxyoctadecanoyl-[acyl-carrier protein] + Nicotinamide adenine dinucleotide phosphate  (cytosol)
   Genes: EDAG_RS12890 or EDAG_RS09260

70. enoyl-[acyl-carrier-protein] reductase (NADH) (n-C18:0), EC 1.3.1.9
   proton + Nicotinamide adenine dinucleotide - reduced + trans-octadec-2-enoyl-[acyl-carrier protein] => Nicotinamide adenine dinucleotide + Octadecanoyl-ACP (n-C18:0ACP)  (cytosol)
   Genes: EDAG_RS12365

71. enoyl-[acyl-carrier-protein] reductase (NADH) (n-C4:0), EC 1.3.1.9
   But-2-enoyl-[acyl-carrier protein] + proton + Nicotinamide adenine dinucleotide - reduced => Butyryl-ACP (n-C4:0ACP) + Nicotinamide adenine dinucleotide  (cytosol)
   Genes: EDAG_RS12365

72. 3-oxoacyl-[acyl-carrier-protein] synthase (n-C6:0), EC 2.3.1.41
   Butyryl-ACP (n-C4:0ACP) + proton + Malonyl-[acyl-carrier protein] => 3-Oxohexanoyl-[acyl-carrier protein] + acyl carrier protein + Carbon dioxide  (cytosol)
   Genes: EDAG_RS09245 and EDAG_RS09265

73. 3-oxoacyl-[acyl-carrier-protein] reductase (n-C6:0), EC 1.1.1.100
   3-Oxohexanoyl-[acyl-carrier protein] + proton + Nicotinamide adenine dinucleotide phosphate - reduced <=> (R)-3-Hydroxyhexanoyl-[acyl-carrier protein] + Nicotinamide adenine dinucleotide phosphate  (cytosol)
   Genes: EDAG_RS09260 or EDAG_RS12890

74. 4-methyl-trans-pent-2-enoyl-ACPNAD+ oxidoreductase (A-specific), EC 1.3.1.9
   4-methyl-trans-pent-2-enoyl-ACP + proton + Nicotinamide adenine dinucleotide - reduced => 4-methyl-pentanoyl-ACP + Nicotinamide adenine dinucleotide  (cytosol)
   Genes: EDAG_RS12365

75. 4-methyl-pentanoyl-ACPmalonyl-[acyl-carrier-protein] C-acyltransferase (decarboxylating), EC 2.3.1.41
   4-methyl-pentanoyl-ACP + proton + Malonyl-[acyl-carrier protein] => 6-methyl-3-oxo-heptanoyl-ACP + acyl carrier protein + Carbon dioxide  (cytosol)
   Genes: EDAG_RS09245 and EDAG_RS09265

76. 6-methyl-3-oxo-heptanoyl-ACPNADP+ oxidoreductase, EC 1.1.1.100
   6-methyl-3-oxo-heptanoyl-ACP + proton + Nicotinamide adenine dinucleotide phosphate - reduced <=> 6-methyl-3-hydroxy-heptanoyl-ACP + Nicotinamide adenine dinucleotide phosphate  (cytosol)
   Genes: EDAG_RS12890 or EDAG_RS09260

77. enoyl-[acyl-carrier-protein] reductase (NADH) (n-C6:0), EC 1.3.1.9
   proton + Nicotinamide adenine dinucleotide - reduced + trans-Hex-2-enoyl-[acyl-carrier protein] => Hexanoyl-ACP (n-C6:0ACP) + Nicotinamide adenine dinucleotide  (cytosol)
   Genes: EDAG_RS12365

78. 3-oxoacyl-[acyl-carrier-protein] synthase (n-C8:0), EC 2.3.1.41
   proton + Hexanoyl-ACP (n-C6:0ACP) + Malonyl-[acyl-carrier protein] => 3-Oxooctanoyl-[acyl-carrier protein] + acyl carrier protein + Carbon dioxide  (cytosol)
   Genes: EDAG_RS09265 and EDAG_RS09245

79. 3-oxoacyl-[acyl-carrier-protein] reductase (n-C8:0), EC 1.1.1.100
   3-Oxooctanoyl-[acyl-carrier protein] + proton + Nicotinamide adenine dinucleotide phosphate - reduced <=> (R)-3-Hydroxyoctanoyl-[acyl-carrier protein] + Nicotinamide adenine dinucleotide phosphate  (cytosol)
   Genes: EDAG_RS09260 or EDAG_RS12890

80. 6-methyl-trans-hept-2-enoyl-ACPNAD+ oxidoreductase (A-specific), EC 1.3.1.9
   6-methyl-trans-hept-2-enoyl-ACP + proton + Nicotinamide adenine dinucleotide - reduced => 6-methyl-heptanoyl-ACP + Nicotinamide adenine dinucleotide  (cytosol)
   Genes: EDAG_RS12365

81. 6-methyl-heptanoyl-ACPmalonyl-[acyl-carrier-protein] C-acyltransferase (decarboxylating), EC 2.3.1.41
   6-methyl-heptanoyl-ACP + proton + Malonyl-[acyl-carrier protein] => 8-methyl-3-oxo-nonanoyl-ACP + acyl carrier protein + Carbon dioxide  (cytosol)
   Genes: EDAG_RS09265 and EDAG_RS09245

82. 8-methyl-3-oxo-nonanoyl-ACPNADP+ oxidoreductase, EC 1.1.1.100
   8-methyl-3-oxo-nonanoyl-ACP + proton + Nicotinamide adenine dinucleotide phosphate - reduced <=> 8-methyl-3-hydroxy-nonanoyl-ACP + Nicotinamide adenine dinucleotide phosphate  (cytosol)
   Genes: EDAG_RS12890 or EDAG_RS09260

83. enoyl-[acyl-carrier-protein] reductase (NADH) (n-C8:0), EC 1.3.1.9
   proton + Nicotinamide adenine dinucleotide - reduced + trans-Oct-2-enoyl-[acyl-carrier protein] => Nicotinamide adenine dinucleotide + Octanoyl-ACP (n-C8:0ACP)  (cytosol)
   Genes: EDAG_RS12365

84. 3-oxoacyl-[acyl-carrier-protein] synthase (n-C10:0), EC 2.3.1.41
   proton + Malonyl-[acyl-carrier protein] + Octanoyl-ACP (n-C8:0ACP) => 3-Oxodecanoyl-[acyl-carrier protein] + acyl carrier protein + Carbon dioxide  (cytosol)
   Genes: EDAG_RS09245 and EDAG_RS09265

85. 3-oxoacyl-[acyl-carrier-protein] reductase (n-C10:0), EC 1.1.1.100
   3-Oxodecanoyl-[acyl-carrier protein] + proton + Nicotinamide adenine dinucleotide phosphate - reduced <=> (R)-3-Hydroxydecanoyl-[acyl-carrier protein] + Nicotinamide adenine dinucleotide phosphate  (cytosol)
   Genes: EDAG_RS12890 or EDAG_RS09260

86. 8-methyl-trans-non-2-enoyl-ACPNAD+ oxidoreductase (A-specific), EC 1.3.1.9
   8-methyl-trans-non-2-enoyl-ACP + proton + Nicotinamide adenine dinucleotide - reduced => 8-methyl-nonanoyl-ACP + Nicotinamide adenine dinucleotide  (cytosol)
   Genes: EDAG_RS12365

87. 8-methyl-nonanoyl-ACPmalonyl-[acyl-carrier-protein] C-acyltransferase (decarboxylating), EC 2.3.1.41
   8-methyl-nonanoyl-ACP + proton + Malonyl-[acyl-carrier protein] => 10-methyl-3-oxo-undecanoyl-ACP + acyl carrier protein + Carbon dioxide  (cytosol)
   Genes: EDAG_RS09265 and EDAG_RS09245

88. 10-methyl-3-oxo-undecanoyl-ACPNADP+ oxidoreductase, EC 1.1.1.100
   10-methyl-3-oxo-undecanoyl-ACP + proton + Nicotinamide adenine dinucleotide phosphate - reduced <=> 10-methyl-3-hydroxy-undecanoyl-ACP + Nicotinamide adenine dinucleotide phosphate  (cytosol)
   Genes: EDAG_RS09260 or EDAG_RS12890

89. beta-ketoacyl-ACP synthase, EC 2.3.1.41
   Acetyl-ACP + proton + Malonyl-[acyl-carrier protein] => acyl carrier protein + Acetoacetyl-ACP + Carbon dioxide  (cytosol)
   Genes: EDAG_RS09245 and EDAG_RS09265

90. 3-oxoacyl-[acyl-carrier-protein] reductase (n-C4:0), EC 1.1.1.100
   Acetoacetyl-ACP + proton + Nicotinamide adenine dinucleotide phosphate - reduced <=> (3R)-3-Hydroxyacyl-[acyl-carrier protein] + Nicotinamide adenine dinucleotide phosphate  (cytosol)
   Genes: EDAG_RS12890 or EDAG_RS09260

91. Palmitoyl Coenzyme A Hydrolase
   arachidyl coenzyme A + Water <=> arachidate + Coenzyme A + proton  (cytosol)
   Genes: WP_002289317.1

Genes: EDAG_RS12890, EDAG_RS09260, EDAG_RS09245, EDAG_RS09265, EDAG_RS12365, WP_002289317.1

Subsystem: Fatty acid synthesis